Path2Models BMID000000140209: Carbon fixation pathways in prokaryotes
Organism: Frankia sp. (strain EuI1c)
35 reactions and 184 genes.
The model assigns no subsystems; reactions are grouped by the KEGG pathway of their KEGG reaction, so a group may be only a fragment of its pathway. Arrows are two-way because the pipeline did not curate directions.

reaction | equation | compartment | EC | gene rule | PMID
Succinate:CoA ligase (ADP-forming) | ADP + phosphate + succinyl-CoA(5-) <=> CoA + succinate(2-) + ATP | intracellular | 6.2.1.4, 6.2.1.5 | FraEuI1c_6160 or FraEuI1c_6161 | -
Succinate:(acceptor) oxidoreductase | H(+) + succinate(2-) + FAD <=> H(+) + FADH2 + fumarate(2-) | intracellular | 1.3.5.1, 1.3.99.1 | FraEuI1c_2076 or FraEuI1c_2077 or FraEuI1c_2078 or FraEuI1c_5794 or FraEuI1c_5795 | -
(S)-malate hydro-lyase (fumarate-forming) | H2O + fumarate(2-) <=> (S)-malate | intracellular | 4.2.1.2 | FraEuI1c_0691 or MetaCyc_GHN6_702_MONOMER | -
(S)-malate:NAD+ oxidoreductase | H(+) + NADH(2-) + oxaloacetate <=> NAD(+) + (S)-malate | intracellular | 1.1.1.299, 1.1.1.37, 1.1.1.38 | FraEuI1c_4622 | -
succinyl-CoA:malate CoA-transferase | succinyl-CoA(5-) + (S)-malate <=> (S)-malyl-CoA + succinate(2-) | intracellular | 2.8.3.- | FraEuI1c_6160 or FraEuI1c_6161 | -
(3S)-3-carboxy-3-hydroxypropanoyl-CoA glyoxylate-lyase (acetyl-CoA-forming) | acetyl-CoA(4-) + glyoxylate <=> (S)-malyl-CoA | intracellular | 4.1.3.24 | - | -
(S)-3-Hydroxybutanoyl-CoA:NAD+ oxidoreductase | H(+) + NADH(2-) + acetoacetyl-CoA(4-) <=> (S)-3-hydroxybutanoyl-CoA(4-) + NAD(+) | intracellular | 1.1.1.157, 1.1.1.211, 1.1.1.35 | FraEuI1c_5724 or FraEuI1c_0952 or FraEuI1c_2088 | -
(S)-3-Hydroxybutanoyl-CoA hydro-lyase | H2O + crotonoyl-CoA(4-) <=> (S)-3-hydroxybutanoyl-CoA(4-) | intracellular | 4.2.1.-, 4.2.1.116, 4.2.1.17, 4.2.1.55 | FraEuI1c_1264 or FraEuI1c_1368 or FraEuI1c_2493 or FraEuI1c_2531 or FraEuI1c_2791 or FraEuI1c_2848 or FraEuI1c_3392 or FraEuI1c_3494 or FraEuI1c_5111 or FraEuI1c_5229 or FraEuI1c_5305 or FraEuI1c_5724 or MetaCyc_GHN6_516_MONOMER or MetaCyc_GHN6_997_MONOMER or MetaCyc_GHN6_1280_MONOMER or MetaCyc_GHN6_1283_MONOMER or MetaCyc_GHN6_1388_MONOMER or MetaCyc_GHN6_1661_MONOMER or MetaCyc_GHN6_2523_MONOMER or MetaCyc_GHN6_2541_MONOMER or MetaCyc_GHN6_2561_MONOMER or MetaCyc_GHN6_2597_MONOMER or MetaCyc_GHN6_2702_MONOMER or MetaCyc_GHN6_2708_MONOMER or MetaCyc_GHN6_2822_MONOMER or MetaCyc_GHN6_2827_MONOMER or MetaCyc_GHN6_2862_MONOMER or MetaCyc_GHN6_2867_MONOMER or MetaCyc_GHN6_2877_MONOMER or MetaCyc_GHN6_2879_MONOMER or MetaCyc_GHN6_2905_MONOMER or MetaCyc_GHN6_2911_MONOMER or MetaCyc_GHN6_2918_MONOMER or MetaCyc_GHN6_3258_MONOMER or MetaCyc_GHN6_3270_MONOMER or MetaCyc_GHN6_3272_MONOMER or MetaCyc_GHN6_3275_MONOMER or MetaCyc_GHN6_3290_MONOMER or MetaCyc_GHN6_3292_MONOMER or MetaCyc_GHN6_3304_MONOMER or MetaCyc_GHN6_3350_MONOMER or MetaCyc_GHN6_3371_MONOMER or MetaCyc_GHN6_3417_MONOMER or MetaCyc_GHN6_3425_MONOMER or MetaCyc_GHN6_3527_MONOMER or MetaCyc_GHN6_3743_MONOMER or MetaCyc_GHN6_4025_MONOMER or MetaCyc_GHN6_4153_MONOMER or MetaCyc_GHN6_4230_MONOMER or MetaCyc_GHN6_4231_MONOMER or MetaCyc_GHN6_4234_MONOMER or MetaCyc_GHN6_4237_MONOMER or MetaCyc_GHN6_4301_MONOMER or MetaCyc_GHN6_4304_MONOMER or MetaCyc_GHN6_4340_MONOMER or MetaCyc_GHN6_4342_MONOMER or MetaCyc_GHN6_4390_MONOMER or MetaCyc_GHN6_4524_MONOMER or MetaCyc_GHN6_4813_MONOMER or MetaCyc_GHN6_4872_MONOMER or MetaCyc_GHN6_5051_MONOMER or MetaCyc_GHN6_5092_MONOMER or MetaCyc_GHN6_5094_MONOMER or MetaCyc_GHN6_5100_MONOMER or MetaCyc_GHN6_5102_MONOMER or MetaCyc_GHN6_5103_MONOMER or MetaCyc_GHN6_5148_MONOMER or MetaCyc_GHN6_5268_MONOMER or MetaCyc_GHN6_5277_MONOMER or MetaCyc_GHN6_5291_MONOMER or MetaCyc_GHN6_5311_MONOMER or MetaCyc_GHN6_5316_MONOMER or MetaCyc_GHN6_5318_MONOMER or MetaCyc_GHN6_5319_MONOMER or MetaCyc_GHN6_5344_MONOMER or MetaCyc_GHN6_5371_MONOMER or MetaCyc_GHN6_5432_MONOMER or MetaCyc_GHN6_5443_MONOMER or MetaCyc_GHN6_5455_MONOMER or MetaCyc_GHN6_5576_MONOMER or MetaCyc_GHN6_5590_MONOMER or MetaCyc_GHN6_5605_MONOMER or MetaCyc_GHN6_5613_MONOMER or MetaCyc_GHN6_5676_MONOMER or MetaCyc_GHN6_5764_MONOMER or MetaCyc_GHN6_5783_MONOMER | -
5-methyltetrahydrofolate:NAD+ oxidoreductase | H(+) + NADH(2-) + (6R)-5,10-methylenetetrahydrofolate <=> 5-methyltetrahydrofolate(2-) + NAD(+) | intracellular | 1.5.1.20 | FraEuI1c_2347 or MetaCyc_GHN6_3717_MONOMER or MetaCyc_GHN6_4657_MONOMER or MetaCyc_GHN6_2377_MONOMER | -
isocitrate hydro-lyase (cis-aconitate-forming) | H2O + cis-aconitate(3-) <=> isocitrate(3-) | intracellular | 4.2.1.3 | FraEuI1c_2259 | -
Isocitrate:NADP+ oxidoreductase (decarboxylating) | CO(2) + 2-oxoglutarate + NADPH <=> NADP(+) + isocitrate(3-) | intracellular | 1.1.1.42 | FraEuI1c_6152 | -
3-oxopropanoate:NADP+ oxidoreductase (CoA-malonylating) | H(+) + malonyl-CoA(5-) + NADPH <=> CoA + 3-oxopropanoate + NADP(+) | intracellular | 1.2.1.-, 1.2.1.18, 1.2.1.75 | FraEuI1c_5929 | -
3-hydroxypropionate:NADP+ oxidoreductase | H(+) + 3-oxopropanoate + NADPH <=> NADP(+) + 3-hydroxypropanoate | intracellular | 1.1.1.-, 1.1.1.298 | MetaCyc_GHN6_4787_MONOMER | -
5,10-methylenetetrahydrofolate:NADP+ oxidoreductase | (6R)-5,10-methylenetetrahydrofolate + NADP(+) <=> (6R)-5,10-methenyltetrahydrofolate + NADPH | intracellular | 1.5.1.5 | FraEuI1c_2053 or FraEuI1c_2968 or MetaCyc_GHN6_2080_MONOMER or MetaCyc_GHN6_3000_MONOMER | -
5,10-Methenyltetrahydrofolate 5-hydrolase (decyclizing) | H2O + (6R)-5,10-methenyltetrahydrofolate <=> H(+) + 10-formyltetrahydrofolate(2-) | intracellular | 3.5.4.9, 6.3.4.3 | FraEuI1c_2053 or FraEuI1c_2968 or MetaCyc_GHN6_3000_MONOMER | -
Formate:tetrahydrofolate ligase (ADP-forming) | ATP + formate + (6S)-5,6,7,8-tetrahydrofolate <=> 10-formyltetrahydrofolate(2-) + ADP + phosphate | intracellular | 3.5.4.9, 6.3.4.3 | FraEuI1c_3679 or FraEuI1c_3954 or FraEuI1c_6155 or FraEuI1c_6156 | -
formate:NADP+ oxidoreductase | formate + NADP(+) <=> CO(2) + NADPH | intracellular | 1.2.1.2, 1.2.1.43 | FraEuI1c_6821 or MetaCyc_GHN6_6870_MONOMER | -
2-oxoglutarate:ferredoxin oxidoreductase (decarboxylating) | 2 H(+) + CO(2) + 2 reduced ferredoxin + succinyl-CoA(5-) <=> CoA + 2 oxidized ferredoxin + 2-oxoglutarate | intracellular | 1.2.7.3 | FraEuI1c_6256 or FraEuI1c_6257 or FraEuI1c_0822 or FraEuI1c_1229 or FraEuI1c_1768 or FraEuI1c_1769 or FraEuI1c_6124 | -
pyruvate:ferredoxin 2-oxidoreductase (CoA-acetylating) | H(+) + CO(2) + reduced ferredoxin + acetyl-CoA(4-) <=> CoA + oxidized ferredoxin + pyruvate | intracellular | 1.2.7.-, 1.2.7.1 | FraEuI1c_1229 or FraEuI1c_1769 or FraEuI1c_1846 or FraEuI1c_2721 or FraEuI1c_2722 or FraEuI1c_2723 or FraEuI1c_4813 or FraEuI1c_5478 or FraEuI1c_5479 or FraEuI1c_5703 or FraEuI1c_6124 or FraEuI1c_7123 or FraEuI1c_7124 or FraEuI1c_7125 | -
Pyruvate:carbon-dioxide ligase (ADP-forming) | pyruvate + ATP + bicarbonate <=> H(+) + oxaloacetate + ADP + phosphate | intracellular | 6.4.1.1 | FraEuI1c_6788 or MetaCyc_GHN6_6837_MONOMER | -
phosphate:oxaloacetate carboxy-lyase (adding phosphate;phosphoenolpyruvate-forming) | H(+) + oxaloacetate + phosphate <=> CO(2) + H2O + phosphoenolpyruvate | intracellular | 4.1.1.31 | FraEuI1c_1878 or FraEuI1c_0673 | -
ATP:pyruvate,water phosphotransferase | H2O + pyruvate + ATP <=> 2 H(+) + AMP + phosphoenolpyruvate + phosphate | intracellular | 2.7.9.2 | FraEuI1c_4833 | -
acetyl-CoA:oxaloacetate C-acetyltransferase [(pro-S)-carboxymethyl-forming, ADP-phosphorylating] | CoA + citrate + ATP <=> acetyl-CoA(4-) + oxaloacetate + ADP + phosphate | intracellular | 2.3.3.8, 4.1.3.6 | FraEuI1c_2897 or FraEuI1c_3017 or FraEuI1c_3018 or FraEuI1c_7093 or FraEuI1c_7095 or FraEuI1c_0737 or FraEuI1c_5367 or FraEuI1c_6671 | -
Acetate:CoA ligase (AMP-forming) | diphosphate(3-) + AMP + acetyl-CoA(4-) <=> CoA + acetate + ATP | intracellular | 6.2.1.1 | FraEuI1c_0980 or FraEuI1c_3580 or FraEuI1c_4076 or FraEuI1c_4121 or MetaCyc_GHN6_994_MONOMER or MetaCyc_GHN6_3370_MONOMER | -
ATP:acetate phosphotransferase | acetyl phosphate(2-) + ADP <=> acetate + ATP | intracellular | 2.7.2.1, 2.7.2.15 | FraEuI1c_1119 or MetaCyc_GHN6_1138_MONOMER or MetaCyc_GHN6_6502_MONOMER | -
Acetyl-CoA:acetyl-CoA C-acetyltransferase | CoA + acetoacetyl-CoA(4-) <=> 2 acetyl-CoA(4-) | intracellular | 2.3.1.16, 2.3.1.9 | FraEuI1c_0069 or FraEuI1c_0959 or FraEuI1c_1252 or FraEuI1c_1370 or FraEuI1c_1893 or FraEuI1c_2516 or FraEuI1c_3337 or FraEuI1c_3944 or FraEuI1c_5255 or FraEuI1c_5434 or FraEuI1c_5456 or FraEuI1c_5641 or FraEuI1c_5725 | -
Acetyl-CoA:carbon-dioxide ligase (ADP-forming) | H(+) + malonyl-CoA(5-) + ADP + phosphate <=> acetyl-CoA(4-) + ATP + bicarbonate | intracellular | 6.4.1.2 | FraEuI1c_6163 or FraEuI1c_1633 or FraEuI1c_6121 | -
Propanoyl-CoA:carbon-dioxide ligase (ADP-forming) | H(+) + (S)-methylmalonyl-CoA(5-) + ADP + phosphate <=> ATP + bicarbonate + propionyl-CoA(4-) | intracellular | 6.4.1.3 | FraEuI1c_6119 | -
acetyl-CoA:phosphate acetyltransferase | CoA + acetyl phosphate(2-) <=> acetyl-CoA(4-) + phosphate | intracellular | 2.3.1.8 | MetaCyc_GHN6_742_MONOMER | -
(3S)-citryl-CoA oxaloacetate-lyase (acetyl-CoA-forming) | acetyl-CoA(4-) + oxaloacetate <=> (3S)-citryl-CoA(6-) | intracellular | 4.1.3.34 | MetaCyc_GHN6_748_MONOMER or MetaCyc_GHN6_5406_MONOMER or MetaCyc_GHN6_6720_MONOMER | -
citrate hydro-lyase (cis-aconitate-forming) | H2O + cis-aconitate(3-) <=> citrate | intracellular | 4.2.1.3, 4.2.1.4 | FraEuI1c_2259 or MetaCyc_GHN6_2285_MONOMER | -
(R)-Methylmalonyl-CoA CoA-carbonylmutase | succinyl-CoA(5-) <=> (R)-methylmalonyl-CoA(5-) | intracellular | 5.4.99.2 | FraEuI1c_0995 or FraEuI1c_4942 or FraEuI1c_4943 or FraEuI1c_5412 | -
Methylmalonyl-CoA epimerase | (R)-methylmalonyl-CoA(5-) <=> (S)-methylmalonyl-CoA(5-) | intracellular | 5.1.99.1 | FraEuI1c_3572 | -
3-Hydroxypropionyl-CoA hydro-lyase | H2O + acryloyl-CoA(4-) <=> 3-hydroxypropanoyl-CoA(4-) | intracellular | 4.2.1.116, 4.2.1.17 | FraEuI1c_1264 or FraEuI1c_1368 or FraEuI1c_2493 or FraEuI1c_2531 or FraEuI1c_2791 or FraEuI1c_2848 or FraEuI1c_3392 or FraEuI1c_3494 or FraEuI1c_5111 or FraEuI1c_5229 or FraEuI1c_5305 or FraEuI1c_5724 | -
mesaconyl-CoA C1,C4-CoA-mutase | mesaconyl-C4-CoA <=> mesaconyl-C1-CoA | intracellular | 2.8.3.- | FraEuI1c_2687 | -

Genes: FraEuI1c_0980, FraEuI1c_3580, FraEuI1c_4076, FraEuI1c_4121, MetaCyc_GHN6_994_MONOMER, MetaCyc_GHN6_3370_MONOMER, FraEuI1c_6256, FraEuI1c_6257, FraEuI1c_0822, FraEuI1c_1229, FraEuI1c_1768, FraEuI1c_1769, FraEuI1c_6124, FraEuI1c_6160, FraEuI1c_6161, FraEuI1c_0691, MetaCyc_GHN6_702_MONOMER, FraEuI1c_2259, MetaCyc_GHN6_2285_MONOMER, FraEuI1c_4622, FraEuI1c_6788, MetaCyc_GHN6_6837_MONOMER, FraEuI1c_5724, FraEuI1c_0952, FraEuI1c_2088, FraEuI1c_1264, FraEuI1c_1368, FraEuI1c_2493, FraEuI1c_2531, FraEuI1c_2791, FraEuI1c_2848, FraEuI1c_3392, FraEuI1c_3494, FraEuI1c_5111, FraEuI1c_5229, FraEuI1c_5305, MetaCyc_GHN6_516_MONOMER, MetaCyc_GHN6_997_MONOMER, MetaCyc_GHN6_1280_MONOMER, MetaCyc_GHN6_1283_MONOMER, MetaCyc_GHN6_1388_MONOMER, MetaCyc_GHN6_1661_MONOMER, MetaCyc_GHN6_2523_MONOMER, MetaCyc_GHN6_2541_MONOMER, MetaCyc_GHN6_2561_MONOMER, MetaCyc_GHN6_2597_MONOMER, MetaCyc_GHN6_2702_MONOMER, MetaCyc_GHN6_2708_MONOMER, MetaCyc_GHN6_2822_MONOMER, MetaCyc_GHN6_2827_MONOMER, MetaCyc_GHN6_2862_MONOMER, MetaCyc_GHN6_2867_MONOMER, MetaCyc_GHN6_2877_MONOMER, MetaCyc_GHN6_2879_MONOMER, MetaCyc_GHN6_2905_MONOMER, MetaCyc_GHN6_2911_MONOMER, MetaCyc_GHN6_2918_MONOMER, MetaCyc_GHN6_3258_MONOMER, MetaCyc_GHN6_3270_MONOMER, MetaCyc_GHN6_3272_MONOMER, MetaCyc_GHN6_3275_MONOMER, MetaCyc_GHN6_3290_MONOMER, MetaCyc_GHN6_3292_MONOMER, MetaCyc_GHN6_3304_MONOMER, MetaCyc_GHN6_3350_MONOMER, MetaCyc_GHN6_3371_MONOMER, MetaCyc_GHN6_3417_MONOMER, MetaCyc_GHN6_3425_MONOMER, MetaCyc_GHN6_3527_MONOMER, MetaCyc_GHN6_3743_MONOMER, MetaCyc_GHN6_4025_MONOMER, MetaCyc_GHN6_4153_MONOMER, MetaCyc_GHN6_4230_MONOMER, MetaCyc_GHN6_4231_MONOMER, MetaCyc_GHN6_4234_MONOMER, MetaCyc_GHN6_4237_MONOMER, MetaCyc_GHN6_4301_MONOMER, MetaCyc_GHN6_4304_MONOMER, MetaCyc_GHN6_4340_MONOMER, MetaCyc_GHN6_4342_MONOMER, MetaCyc_GHN6_4390_MONOMER, MetaCyc_GHN6_4524_MONOMER, MetaCyc_GHN6_4813_MONOMER, MetaCyc_GHN6_4872_MONOMER, MetaCyc_GHN6_5051_MONOMER, MetaCyc_GHN6_5092_MONOMER, MetaCyc_GHN6_5094_MONOMER, MetaCyc_GHN6_5100_MONOMER, MetaCyc_GHN6_5102_MONOMER, MetaCyc_GHN6_5103_MONOMER, MetaCyc_GHN6_5148_MONOMER, MetaCyc_GHN6_5268_MONOMER, MetaCyc_GHN6_5277_MONOMER, MetaCyc_GHN6_5291_MONOMER, MetaCyc_GHN6_5311_MONOMER, MetaCyc_GHN6_5316_MONOMER, MetaCyc_GHN6_5318_MONOMER, MetaCyc_GHN6_5319_MONOMER, MetaCyc_GHN6_5344_MONOMER, MetaCyc_GHN6_5371_MONOMER, MetaCyc_GHN6_5432_MONOMER, MetaCyc_GHN6_5443_MONOMER, MetaCyc_GHN6_5455_MONOMER, MetaCyc_GHN6_5576_MONOMER, MetaCyc_GHN6_5590_MONOMER, MetaCyc_GHN6_5605_MONOMER, MetaCyc_GHN6_5613_MONOMER, MetaCyc_GHN6_5676_MONOMER, MetaCyc_GHN6_5764_MONOMER, MetaCyc_GHN6_5783_MONOMER, FraEuI1c_0069, FraEuI1c_0959, FraEuI1c_1252, FraEuI1c_1370, FraEuI1c_1893, FraEuI1c_2516, FraEuI1c_3337, FraEuI1c_3944, FraEuI1c_5255, FraEuI1c_5434, FraEuI1c_5456, FraEuI1c_5641, FraEuI1c_5725, FraEuI1c_0995, FraEuI1c_4942, FraEuI1c_4943, FraEuI1c_5412, FraEuI1c_3572, FraEuI1c_6119, FraEuI1c_1119, MetaCyc_GHN6_1138_MONOMER, MetaCyc_GHN6_6502_MONOMER, FraEuI1c_6152, FraEuI1c_1878, FraEuI1c_0673, FraEuI1c_6163, FraEuI1c_1633, FraEuI1c_6121, FraEuI1c_5929, FraEuI1c_2076, FraEuI1c_2077, FraEuI1c_2078, FraEuI1c_5794, FraEuI1c_5795, FraEuI1c_2347, MetaCyc_GHN6_3717_MONOMER, MetaCyc_GHN6_4657_MONOMER, MetaCyc_GHN6_2377_MONOMER, FraEuI1c_2053, FraEuI1c_2968, MetaCyc_GHN6_3000_MONOMER, MetaCyc_GHN6_2080_MONOMER, FraEuI1c_3679, FraEuI1c_3954, FraEuI1c_6155, FraEuI1c_6156, FraEuI1c_1846, FraEuI1c_2721, FraEuI1c_2722, FraEuI1c_2723, FraEuI1c_4813, FraEuI1c_5478, FraEuI1c_5479, FraEuI1c_5703, FraEuI1c_7123, FraEuI1c_7124, FraEuI1c_7125, FraEuI1c_2897, FraEuI1c_3017, FraEuI1c_3018, FraEuI1c_7093, FraEuI1c_7095, FraEuI1c_0737, FraEuI1c_5367, FraEuI1c_6671, FraEuI1c_4833, FraEuI1c_2687, FraEuI1c_6821, MetaCyc_GHN6_6870_MONOMER, MetaCyc_GHN6_742_MONOMER, MetaCyc_GHN6_4787_MONOMER, MetaCyc_GHN6_748_MONOMER, MetaCyc_GHN6_5406_MONOMER, MetaCyc_GHN6_6720_MONOMER